One subsystem of AGORA2 Escherichia coli KTE41, a genome-scale metabolic model of Escherichia coli KTE41, version 2.01: 185 reactions and 4 genes.

- 1-hydroxy S-ibuprofen-glucuronide + H2O → 1-hydroxy S-ibuprofen + D-glucuronate + H+ in the cytosol. 1-hydroxy S-ibuprofen beta-glucuronidase, encoded by 1169358.3.2348_56.peg.
- 1-OH-midazolam-glucuronide + H2O → 1-OH-midazolam + D-glucuronate in the cytosol. 1-OH-midazolam-glucuronide beta-glucuronidase, encoded by 1169358.3.2348_56.peg.
- 2-hydroxy-atorvastatin-acyl-glucuronide + H2O → 2-hydroxy-atorvastatin-acid / ortho-hydroxy-atorvastatin acid + D-glucuronate + H+ in the cytosol. 2-hydroxy-atorvastatin-acyl-glucuronide beta-glucuronidase, encoded by 1169358.3.2348_56.peg.
- 2-hydroxy-atorvastatin-lactone-glucuronide + H2O → 2-hydroxy-atorvastatin-lactone / ortho-hydroxy-atorvastatin lactone + D-glucuronate in the cytosol. 2-hydroxy-atorvastatin-lactone-glucuronide beta-glucuronidase, encoded by 1169358.3.2348_56.peg.
- 2-hydroxy S-ibuprofen-glucuronide + H2O → 2-hydroxy-S-ibuprofen + D-glucuronate + H+ in the cytosol. 2-hydroxy-S-ibuprofen beta-glucuronidase, encoded by 1169358.3.2348_56.peg.
- 2-Hydroxy Carbamazepine Glucuronide + H2O → 2-Hydroxycarbamazepine + D-glucuronate in the cytosol. 2-Hydroxy Carbamazepine Glucuronide beta-glucuronidase, encoded by 1169358.3.2348_56.peg.
- 2-Hydroxymetronidazole Glucuronide + H2O → 2-Hydroxymetronidazole + D-glucuronate in the cytosol. 2-Hydroxymetronidazole Glucuronide beta-glucuronidase, encoded by 1169358.3.2348_56.peg.
- 3-hydroxy S-ibuprofen-glucuronide + H2O → 3-hydroxy S-ibuprofen + D-glucuronate + H+ in the cytosol. 3-hydroxy S-ibuprofen beta-glucuronidase, encoded by 1169358.3.2348_56.peg.
- 3-Hydroxy Carbamazepine Glucuronide + H2O → 3-Hydroxycarbamazepine + D-glucuronate in the cytosol. 3-Hydroxy Carbamazepine Glucuronide beta-glucuronidase, encoded by 1169358.3.2348_56.peg.
- 3-Hydroxydesloratadine Glucuronide + H2O → 3-Hydroxydesloratadine + D-glucuronate in the cytosol. 3-Hydroxydesloratadine Glucuronide beta-glucuronidase, encoded by 1169358.3.2348_56.peg.
- 3-Hydroxy N-Desethylamiodarone Glucuronide (3-Hydroxy_MDEA_Glc) (M15) + H2O → 3-Hydroxy N-Desethylamiodarone (3-Hydroxy_MDEA) (M8) + D-glucuronate in the cytosol. 3-Hydroxy N-Desethylamiodarone Glucuronide (3-Hydroxy_MDEA_Glc) (M15) beta-glucuronidase, encoded by 1169358.3.2348_56.peg.
- 3-Hydroxymorphinan O-Glucuronide + H2O → 3-Hydroxymorphinan + D-glucuronate in the cytosol. 3-Hydroxymorphinan O-Glucuronide beta-glucuronidase, encoded by 1169358.3.2348_56.peg.
- 4-Dehydroxytempol 1-O-Glucuronide + H2O → 4-Dehydroxytempol + D-glucuronate + H+ in the cytosol. 4-Dehydroxytempol 1-O-Glucuronide beta-glucuronidase, encoded by 1169358.3.2348_56.peg.
- 4-OH-midazolam-glucuronide + H2O → 4-OH-midazolam + D-glucuronate in the cytosol. 4-OH-midazolam-glucuronide beta-glucuronidase, encoded by 1169358.3.2348_56.peg.
- 4-Hydroxydiclofenac Glucuronide + H2O → 4-Hydroxydiclofenac + D-glucuronate + H+ in the cytosol. 4-Hydroxydiclofenac Glucuronide beta-glucuronidase, encoded by 1169358.3.2348_56.peg.
- 4-Hydroxybenzyl Ketoprofen Glucuronide + H2O → 4-Hydroxybenzyl Ketoprofen + D-glucuronate + H+ in the cytosol. 4-Hydroxybenzyl Ketoprofen Glucuronide beta-glucuronidase, encoded by 1169358.3.2348_56.peg.
- 4-Hydroxy Levamisole Glucuronide + H2O → 4-Hydroxy Levamisole (M1) + D-glucuronate in the cytosol. 4-Hydroxy Levamisole Glucuronide beta-glucuronidase, encoded by 1169358.3.2348_56.peg.
- 4-Hydroxymethamphetamine Glucuronide + H2O → 4-Hydroxymethamphetamine + D-glucuronate + H+ in the cytosol. 4-Hydroxymethamphetamine Glucuronide beta-glucuronidase, encoded by 1169358.3.2348_56.peg.
- 4-Hydroxypropranolol Glucuronide + H2O → 4-Hydroxypropanolol + D-glucuronate in the cytosol. 4-Hydroxypropranolol Glucuronide beta-glucuronidase, encoded by 1169358.3.2348_56.peg.
- 4-Hydroxy Triazolam Glucuronide + H2O → 4-Hydroxytriazolam + D-glucuronate in the cytosol. 4-Hydroxy Triazolam Glucuronide beta-glucuronidase, encoded by 1169358.3.2348_56.peg.
- 4-Hydroxyvoriconazole Glucuronide + H2O → 4-Hydroxyvoriconazole + D-glucuronate + H+ in the cytosol. 4-Hydroxyvoriconazole Glucuronide beta-glucuronidase, encoded by 1169358.3.2348_56.peg.
- 5,6-Dihydro-5-fluorouracil + NADP+ ⇌ 5-Fluorouracil + H+ + NADPH in the cytosol. Dihydrouracil Dehydrogenase (NADP) (5,6-dihydro-fluorouracil), encoded by 1169358.3.2911_36.peg.
- 5-hydroxy-fluvastatin-glucuronide + H2O → 5-hydroxy-fluvastatin + D-glucuronate in the cytosol. 5-hydroxy-fluvastatin-glucuronide beta-glucuronidase, encoded by 1169358.3.2348_56.peg.
- 5-Hydroxy-Sulfapyridine-O-Glucuronide + H2O → 5-Hydroxy-Sulfapyridine + D-glucuronate + H+ in the cytosol. 5-Hydroxy-Sulfapyridine-O-Glucuronide beta-glucuronidase, encoded by 1169358.3.2348_56.peg.
- 6-beta-OH-gliclazide-glucuronide + H2O → 6-beta-OH-gliclazide + D-glucuronate in the cytosol. 6-beta-OH-gliclazide-glucuronide beta-glucuronidase, encoded by 1169358.3.2348_56.peg.
- 6-hydroxy-fluvastatin-glucuronide + H2O → 6-hydroxy-fluvastatin + D-glucuronate in the cytosol. 6-hydroxy-fluvastatin-glucuronide beta-glucuronidase, encoded by 1169358.3.2348_56.peg.
- 7-beta-OH-gliclazide-glucuronide + H2O → 7-beta-OH-gliclazide + D-glucuronate in the cytosol. 7-beta-OH-gliclazide beta-glucuronidase, encoded by 1169358.3.2348_56.peg.
- 7-hydroxy-Efavirenz Glucuronide + H2O → 7-hydroxy-Efavirenz + D-glucuronate + H+ in the cytosol. 7-hydroxy-Efavirenz Glucuronide beta-glucuronidase, encoded by 1169358.3.2348_56.peg.
- 8,14-Dihydroxyefavirenz Glucuronide + H2O → 8,14-Dihydroxyefavirenz + D-glucuronate + H+ in the cytosol. 8 14-Dihydroxyefavirenz Glucuronide beta-glucuronidase, encoded by 1169358.3.2348_56.peg.
- 8-hydroxy-Efavirenz Glucuronide + H2O → 8-hydroxy-Efavirenz + D-glucuronate + H+ in the cytosol. 8-hydroxy-Efavirenz Glucuronide beta-glucuronidase, encoded by 1169358.3.2348_56.peg.
- 5-Aminosalicylic Acid (Mesalamine) + Acetyl-CoA → N-Acetyl-5-Aminosalicylic Acid + CoA in the cytosol. 5-aminosalicylic acid acetylation, encoded by 1169358.3.2145_48.peg.
- Acetaminophen glucuronide + H2O → acetaminophen/ paracetamol + D-glucuronate in the cytosol. Acetaminophen glucuronide beta-glucuronidase, encoded by 1169358.3.2348_56.peg.
- Acetaminophen Glucuronide + H2O → acetaminophen/ paracetamol + D-glucuronate in the cytosol. Acetaminophen Glucuronide beta-glucuronidase, encoded by 1169358.3.2348_56.peg.
- Acetyl 4-Aminobenzoylglycine Glucuronide + H2O → Acetyl 4-Aminobenzoylglycine + D-glucuronate in the cytosol. Acetyl 4-Aminobenzoylglycine Glucuronide beta-glucuronidase, encoded by 1169358.3.2348_56.peg.
- O2 [periplasm] + R788 (Fostamatinib) [periplasm] → CO2 [periplasm] + H+ [cytosol] + phosphate [cytosol] + R406 [periplasm]. Glycerone Phosphate Phosphohydrolase (Fostamatinib), periplasmatic, no gene assigned.
- 4-Hydroxyalprazolam Glucuronide + H2O → 4-Hydroxyalprazolam + D-glucuronate in the cytosol. 4-Hydroxyalprazolam Glucuronide beta-glucuronidase, encoded by 1169358.3.2348_56.peg.
- Alpha-Hydroxyalprazolam Glucuronide + H2O → Alpha-Hydroxyalprazolam + D-glucuronate in the cytosol. Alpha-Hydroxyalprazolam Glucuronide beta-glucuronidase, encoded by 1169358.3.2348_56.peg.
- Desmethylalfentanil Glucuronide (AM14 Glucuronide) + H2O → Desmethylalfentanil (AM14) + D-glucuronate + H+ in the cytosol. Desmethylalfentanil Glucuronide (AM14 Glucuronide) beta-glucuronidase, encoded by 1169358.3.2348_56.peg.
- AM1c-glucuronide (cyclosporine) + H2O → AM1c (cyclosporine) + D-glucuronate in the cytosol. AM1c-glucuronide (cyclosporine) beta-glucuronidase, encoded by 1169358.3.2348_56.peg.
- N-(4-Hydroxyphenyl)Propanamide Glucuronide (AM5 Glucuronide) + H2O → N-(4-Hydroxyphenyl)Propanamide (AM5) + D-glucuronate + H+ in the cytosol. N-(4-Hydroxyphenyl)Propanamide Glucuronide (AM5 Glucuronide) beta-glucuronidase, encoded by 1169358.3.2348_56.peg.
- Desmethylnoralfentanil Glucuronide (AM6 Glucuronide) + H2O → Desmethylnoralfentanil (AM6) + D-glucuronate + H+ in the cytosol. Desmethylnoralfentanil Glucuronide (AM6 Glucuronide) beta-glucuronidase, encoded by 1169358.3.2348_56.peg.
- Carboxylamiodarone Glucuronide (M19) + H2O → Carboxylamiodarone (M12) + D-glucuronate + H+ in the cytosol. Carboxylamiodarone Glucuronide (M19) beta-glucuronidase, encoded by 1169358.3.2348_56.peg.
- Amiodarone Glucuronide (M16) + H2O → Amiodarone + D-glucuronate + H+ in the cytosol. Amiodarone Glucuronide (M16) beta-glucuronidase, encoded by 1169358.3.2348_56.peg.
- Amantadine M6 Glucuronide + H2O → Oxidation Product Of M3 M6 + D-glucuronate in the cytosol. Amantadine M6 Glucuronide beta-glucuronidase, encoded by 1169358.3.2348_56.peg.
- 4-Aminobenzoylglycine Glucuronide + H2O → 4-Aminobenzoylglycine + D-glucuronate in the cytosol. 4-Aminobenzoylglycine Glucuronide beta-glucuronidase, encoded by 1169358.3.2348_56.peg.
- atorvastatin-acyl-glucuronide / G2 → atorvastatin-lactone + D-glucuronate in the cytosol. atorvastatin-acyl-glucuronide / G2 beta-glucuronidase, encoded by 1169358.3.2348_56.peg.
- atorvastatin-ether-glucuronide -G1 + 2 H2O → atorvastatin-acid + 2 D-glucuronate in the cytosol. atorvastatin-ether-glucuronide -G1 beta-glucuronidase, encoded by 1169358.3.2348_56.peg.
- atorvastatin-lactone-ether-glucuronide / G3 + H2O → atorvastatin-lactone + D-glucuronate in the cytosol. atorvastatin-lactone-ether-glucuronide / G3 beta-glucuronidase, encoded by 1169358.3.2348_56.peg.
- Bis-(P-Hydroxy-Phenyl)-Pyridyl-2-Methane Glucuronide + H2O → (Bis-(P-Hydroxyphenyl)-Pyridyl-2-Methane + D-glucuronate + H+ in the cytosol. Bis-(P-Hydroxy-Phenyl)-Pyridyl-2-Methane Glucuronide beta-glucuronidase, encoded by 1169358.3.2348_56.peg.
- BILR M10 + H2O → BILR 355 + D-glucuronate + H+ in the cytosol. BILR M10 beta-glucuronidase, encoded by 1169358.3.2348_56.peg.
- BILR M12 + H2O → BILR M7 + D-glucuronate + H+ in the cytosol. BILR M12 beta-glucuronidase, encoded by 1169358.3.2348_56.peg.
- BILR M15 + H2O → BILR M14 + D-glucuronate + H+ in the cytosol. BILR M15 beta-glucuronidase, encoded by 1169358.3.2348_56.peg.
- BILR M16 + H2O → BILR 355 + D-glucuronate + H+ in the cytosol. BILR M16 beta-glucuronidase, encoded by 1169358.3.2348_56.peg.
- Bosentan Glucuronide + H2O → Bosentan + D-glucuronate + H+ in the cytosol. Bosentan Glucuronide beta-glucuronidase, encoded by 1169358.3.2348_56.peg.
- Benzoic Acid Glucuronide + H2O → benzoate + D-glucuronate + H+ in the cytosol. Benzoic Acid Glucuronide beta-glucuronidase, encoded by 1169358.3.2348_56.peg.
- Chloramphenicol [periplasm] + H+ [cytosol] + NADPH [cytosol] ⇌ H2O [cytosol] + NADP+ [cytosol] + Nitrosochloramphenicol [periplasm]. Chloramphenicol Microbiota nitroreduction, periplasmatic, no gene assigned.
- S-carboxy ibuprofen glucuronide + H2O → S-carboxy ibuprofen + D-glucuronate + H+ in the cytosol. S-carboxy ibuprofen beta-glucuronidase, encoded by 1169358.3.2348_56.peg.
- Carbamazepine Glucuronide + H2O → Carbamazepine + D-glucuronate in the cytosol. Carbamazepine Glucuronide beta-glucuronidase, encoded by 1169358.3.2348_56.peg.
- 4 H+ [cytosol] + 0.5 O2 [cytosol] + Ubiquinol-8 [cytosol] → H2O [cytosol] + 4 H+ [periplasm] + Ubiquinone-8 [cytosol]. Cytochrome Cbb3 oxidase (Ubiquinol), periplasmatic, no gene assigned.
- CD6168 Glucuronide + H2O → CD6168 + D-glucuronate + 2 H+ in the cytosol. CD6168 Glucuronide beta-glucuronidase, encoded by 1169358.3.2348_56.peg.
- Chloramphenicol 3-Glucuronide + H2O → Chloramphenicol + D-glucuronate in the cytosol. Chloramphenicol 3-Glucuronide beta-glucuronidase, encoded by 1169358.3.2348_56.peg.
- Carboxycelecoxib Glucuronide + H2O → Carboxycelecoxib + D-glucuronate + H+ in the cytosol. Carboxycelecoxib Glucuronide beta-glucuronidase, encoded by 1169358.3.2348_56.peg.
- Celecoxib Glucuronide + H2O → Celecoxib + D-glucuronate in the cytosol. Celecoxib Glucuronide beta-glucuronidase, encoded by 1169358.3.2348_56.peg.
- Clopidogrel Acyl-Beta-D-Glucuronide + H2O → Clopidogrel Carboxylic Acid + D-glucuronate in the cytosol. Clopidogrel Acyl-Beta-D-Glucuronide beta-glucuronidase, encoded by 1169358.3.2348_56.peg.
- cerivastatin-M1-glucuronide + H2O → cerivastatin-M1 + D-glucuronate in the cytosol. cerivastatin-M1-glucuronide beta-glucuronidase, encoded by 1169358.3.2348_56.peg.
- cerivastatin-M23-glucuronide + H2O → cerivastatin-M23 + D-glucuronate in the cytosol. cerivastatin-M23-glucuronide beta-glucuronidase, encoded by 1169358.3.2348_56.peg.
- Clonazepam [periplasm] + 3 H+ [cytosol] + 3 NADPH [cytosol] ⇌ 7-Aminoclonazepam [periplasm] + 2 H2O [cytosol] + 3 NADP+ [cytosol]. Clonazepam Microbiota nitroreduction, periplasmatic, no gene assigned.
- Deaminated Amiodarone Glucuronide (M14) + H2O → Deaminated Amiodarone (M5) + D-glucuronate in the cytosol. Deaminated Amiodarone Glucuronide (M14) beta-glucuronidase, encoded by 1169358.3.2348_56.peg.
- Diclofenac Acyl Glucuronide + H2O → Diclofenac + D-glucuronate + H+ in the cytosol. Diclofenac Acyl Glucuronide beta-glucuronidase, encoded by 1169358.3.2348_56.peg.
- Di-N-Desethylamiodarone Glucuronide Conjugate (DDEA_Glc) + H2O → Di-N-Desethylamiodarone (DDEA) + D-glucuronate in the cytosol. Di-N-Desethylamiodarone Glucuronide Conjugate (DDEA_Glc) beta-glucuronidase, encoded by 1169358.3.2348_56.peg.
- Desmethylastemozole Glucuronide + H2O → Desmethylastemizole + D-glucuronate in the cytosol. Desmethylastemozole Glucuronide beta-glucuronidase, encoded by 1169358.3.2348_56.peg.
- Digoxin 16-Glucuronide + H2O → Digoxin + D-glucuronate + H+ in the cytosol. Digoxin 16-Glucuronide beta-glucuronidase, encoded by 1169358.3.2348_56.peg.
- Deleobuvir Glucuronide + H2O → Deleobuvir + D-glucuronate + 2 H+ in the cytosol. Deleobuvir Glucuronide beta-glucuronidase, encoded by 1169358.3.2348_56.peg.
- Donepezil Metabolite M11 + H2O → 6-O-Desmethyldonepezil + D-glucuronate in the cytosol. Donepezil Metabolite M11 beta-glucuronidase, encoded by 1169358.3.2348_56.peg.
- Donepezil Metabolite M12 + H2O → 5-O-Desmethyl Donepezil + D-glucuronate in the cytosol. Donepezil Metabolite M12 beta-glucuronidase, encoded by 1169358.3.2348_56.peg.
- Donepezil Metabolite M13 + H2O → Donepezil Metabolite M9 + D-glucuronate in the cytosol. Donepezil Metabolite M13 beta-glucuronidase, encoded by 1169358.3.2348_56.peg.
- Donepezil Metabolite M14 + H2O → Donepezil Metabolite M9 + D-glucuronate in the cytosol. Donepezil Metabolite M14 beta-glucuronidase, encoded by 1169358.3.2348_56.peg.
- Etravarine Dihydroxylated Glucuronide + H2O → Etravarine Dihydroxylated (M4, M5, M6) + D-glucuronate + H+ in the cytosol. Etravarine Dihydroxylated Glucuronide beta-glucuronidase, encoded by 1169358.3.2348_56.peg.
- Dihydroxyvoriconazole Glucuronide + H2O → Dihydroxyvoriconazole + D-glucuronate + H+ in the cytosol. Dihydroxyvoriconazole Glucuronide beta-glucuronidase, encoded by 1169358.3.2348_56.peg.
- Dextrorphan O-Glucuronide + H2O → Dextrorphan + D-glucuronate + H+ in the cytosol. Dextrorphan O-Glucuronide beta-glucuronidase, encoded by 1169358.3.2348_56.peg.
- Efavirenz Glucuronide + H2O → Efavirenz + D-glucuronate + H+ in the cytosol. Efavirenz Glucuronide beta-glucuronidase, encoded by 1169358.3.2348_56.peg.
- Eltrombopag Glucuronide (M2) + H2O → Eltrombopag + D-glucuronate + H+ in the cytosol. Eltrombopag Glucuronide (M2) beta-glucuronidase, encoded by 1169358.3.2348_56.peg.
- Eltrombopag M4 (Glucuronide Conjugate) + H2O → D-glucuronate + H+ + Sb_Y (Intermediate Of M4) in the cytosol. Eltrombopag M4 (Glucuronide Conjugate) beta-glucuronidase, encoded by 1169358.3.2348_56.peg.
- 17beta-estradiol 3-glucosiduronic acid + H2O → Estradiol c + D-glucuronate + H+ in the cytosol. Estradiol-17-glucuronide beta-glucuronidase, encoded by 1169358.3.2348_56.peg.
- 16-Glucuronide-estriol + H2O → Estriol c + D-glucuronate + H+ in the cytosol. Estriol-16-glucuronide beta-glucuronidase, encoded by 1169358.3.2348_56.peg.
- estrone 3-glucosiduronic acid + H2O → Estrone cytosol + D-glucuronate + H+ in the cytosol. Estrone-3-glucuronide beta-glucuronidase, encoded by 1169358.3.2348_56.peg.
- Ezetimibe Glucuronide + H2O → Ezetimibe + D-glucuronate in the cytosol. Ezetimibe Glucuronide beta-glucuronidase, encoded by 1169358.3.2348_56.peg.
- 5-Fluorocytosine + H2O + H+ → 5-Fluorouracil + Ammonium in the cytosol. Cytosine Deaminase (5-Fluorocytosine), encoded by 1169358.3.989.peg.
- 5-Fluorocytosine + H2O + H+ → 5-Fluorouracil + Ammonium in the periplasm. Cytosine Deaminase (5-Fluorocytosine), periplasmatic, no gene assigned.
- fluvstatin-glucuronide + H2O → fluvastatin + D-glucuronate in the cytosol. fluvstatin-glucuronide beta-glucuronidase, encoded by 1169358.3.2348_56.peg.
- des-isopropyl-dihydro-fluvastatin-tetranor-glucuronide + H2O → des-isopropyl-dihydro-fluvastatin-tetranor + D-glucuronate in the cytosol. des-isopropyl-dihydro-fluvastatin-tetranor-glucuronide beta-glucuronidase, encoded by 1169358.3.2348_56.peg.
- Galantamine Glucuronide + H2O → D-glucuronate + Galantamine in the cytosol. Galantamine Glucuronide beta-glucuronidase, encoded by 1169358.3.2348_56.peg.
- Gemfibrozil 1-O-Beta-Glucuronide + H2O → D-glucuronate + Gemfibrozil + H+ in the cytosol. Gemfibrozil 1-O-Beta-Glucuronide beta-glucuronidase, encoded by 1169358.3.2348_56.peg.
- M3 Glucuronide + H2O → D-glucuronate + Gemfibrozil M3 (Benzoic Acid Metabolite) + H+ in the cytosol. M3 Glucuronide beta-glucuronidase, encoded by 1169358.3.2348_56.peg.
- M2 Glucuronide + H2O → D-glucuronate + Gemfibrozil M2 (Benzyl Alcohol Metabolite) + H+ in the cytosol. M2 Glucuronide beta-glucuronidase, encoded by 1169358.3.2348_56.peg.
- M1 Glucuronide + H2O → D-glucuronate + Gemfibrozil M1 (4-Ring Hydroxylated Metabolite) + H+ in the cytosol. M1 Glucuronide beta-glucuronidase, encoded by 1169358.3.2348_56.peg.
- glucuronide-thiomethyl-acetaminophen conjugate + H2O → D-glucuronate + thiomethyl-conjugate-acetaminophen in the cytosol. glucuronide-thiomethyl-acetaminophen conjugate beta-glucuronidase, encoded by 1169358.3.2348_56.peg.
- ATP [cytosol] + H2O [cytosol] + potassium [periplasm] → ADP [cytosol] + H+ [periplasm] + potassium [cytosol] + phosphate [cytosol]. H+/K+ Gastric/Non-Gastric P-ATPase And ABC ATPase, periplasmatic (EC 3.6.3.10, 3.6.3.12), no gene assigned.
- H2O + Hesperetin 3,7-Diglucuronide → D-glucuronate + Hesperetin 7-O-Glucuronide (Aglycone Of Hesperidin) in the cytosol. Hesperetin 3 7-Diglucuronide beta-glucuronidase, encoded by 1169358.3.2348_56.peg.
- H2O + Hesperetin 7-O-Glucuronide (Aglycone Of Hesperidin) → D-glucuronate + Hesperetin in the cytosol. Hesperetin 7-O-Glucuronide (Aglycone Of Hesperidin) beta-glucuronidase, encoded by 1169358.3.2348_56.peg.
- H2O + Hesperetin 3,7-Diglucuronide → D-glucuronate + Hesperetin 3-O-Glucuronide (Aglycone Of Hesperidin) in the cytosol. Hesperetin 3 7-Diglucuronide beta-glucuronidase, encoded by 1169358.3.2348_56.peg.
- H2O + Hesperetin 3-O-Glucuronide (Aglycone Of Hesperidin) → D-glucuronate + Hesperetin in the cytosol. Hesperetin 3-O-Glucuronide (Aglycone Of Hesperidin) beta-glucuronidase, encoded by 1169358.3.2348_56.peg.
- H2O + Hesperetin 3-O-Glucuronide 7-Sulfate → D-glucuronate + H+ + Hesperetin 7-O-Sulfate in the cytosol. Hesperetin 3-O-Glucuronide 7-Sulfate beta-glucuronidase, encoded by 1169358.3.2348_56.peg.
- H2O + Hesperetin 7-O-Glucuronide 3-Sulfate → D-glucuronate + H+ + Hesperetin 3-O-Sulfate in the cytosol. Hesperetin 7-O-Glucuronide 3-Sulfate beta-glucuronidase, encoded by 1169358.3.2348_56.peg.
- H2O + ibuprofen acyl glucuronide → D-glucuronate + H+ + ibuprofen-S in the cytosol. ibuprofen acyl glucuronide beta-glucuronidase, encoded by 1169358.3.2348_56.peg.
- H2O + Indomethacin Glucuronide → D-glucuronate + H+ + Indomethacin in the cytosol. Indomethacin Glucuronide beta-glucuronidase, encoded by 1169358.3.2348_56.peg.
- H2O + Indanyl Glucuronide M1 → D-glucuronate + H+ + Indinavir in the cytosol. Indanyl Glucuronide M1 beta-glucuronidase, encoded by 1169358.3.2348_56.peg.
- Acetyl-CoA + Isoniazid ⇌ N-Acetylisoniazid + CoA in the cytosol. 5-aminosalicylic acid acetylation, encoded by 1169358.3.2145_48.peg.
- H2O + Isosorbide 5-Mononitrate 2-Beta-D-Glucuronide → D-glucuronate + Isosorbide 5-Mononitrate in the cytosol. Isosorbide 5-Mononitrate 2-Beta-D-Glucuronide beta-glucuronidase, encoded by 1169358.3.2348_56.peg.
- H2O + Ketoprofen Glucuronide → D-glucuronate + H+ + Ketoprofen (2-(3-Benzoylphenyl)Propionic Acid) in the cytosol. Ketoprofen Glucuronide beta-glucuronidase, encoded by 1169358.3.2348_56.peg.
- H2O + Losartan-N1-glucuronide → D-glucuronate + H+ + Losartan in the cytosol. Losartan-N1-glucuronide beta-glucuronidase, encoded by 1169358.3.2348_56.peg.
- H2O + Losartan-M4 (glucuronide derivative) → D-glucuronate + H+ + Losartan-E3174/ losartan-M6 in the cytosol. Losartan-M4 (glucuronide derivative) beta-glucuronidase, encoded by 1169358.3.2348_56.peg.
- H2O + Losartan-N2-glucuronide / Losartan-M7 → D-glucuronate + H+ + Losartan in the cytosol. Losartan-N2-glucuronide / Losartan-M7 beta-glucuronidase, encoded by 1169358.3.2348_56.peg.
- H2O + Midazolam-Glucuronide → D-glucuronate + H+ + Midazolam in the cytosol. Midazolam-glucuronide beta-glucuronidase, encoded by 1169358.3.2348_56.peg.
- H2O + Midazolam Glucuronide → D-glucuronate + Midazolam in the cytosol. Midazolam Glucuronide beta-glucuronidase, encoded by 1169358.3.2348_56.peg.
- H2O + Misonidazole Glucuronide → D-glucuronate + Misonidazole in the cytosol. Misonidazole Glucuronide beta-glucuronidase, encoded by 1169358.3.2348_56.peg.
- H2O + Morphine 3-Glucuronide → D-glucuronate + H+ + Morphine in the cytosol. Morphine 3-Glucuronide beta-glucuronidase, encoded by 1169358.3.2348_56.peg.
- H2O + Morphine 6-Glucuronide → D-glucuronate + H+ + Morphine in the cytosol. Morphine 6-Glucuronide beta-glucuronidase, encoded by 1169358.3.2348_56.peg.
- H2O + Metronidazole Beta-D-Glucuronide → D-glucuronate + Metronidazole in the cytosol. Metronidazole Beta-D-Glucuronide beta-glucuronidase, encoded by 1169358.3.2348_56.peg.
- H2O + Nisoldipine (M5) Glucuronide → D-glucuronate + H+ + Nisoldipine (M5) in the cytosol. Nisoldipine (M5) Glucuronide beta-glucuronidase, encoded by 1169358.3.2348_56.peg.
- H2O + H+ + Norverapamil Glucuronide → D-glucuronate + Norverapamil in the cytosol. Norverapamil Glucuronide beta-glucuronidase, encoded by 1169358.3.2348_56.peg.
- Norverapamil [cytosol] → Norverapamil [periplasm]. beta-glucuronidase reaction product export Norverapamil, periplasmatic, no gene assigned.
- 3 H+ [periplasm] + 3 NADPH [cytosol] + Nitrazepam, Benzalin, Neozepam [periplasm] ⇌ 7-Amino Nitrozepam [periplasm] + 2 H2O [periplasm] + 3 NADP+ [cytosol]. Nitrazepam Microbiota nitroreduction, periplasmatic, no gene assigned.
- N-Hydroxylated Phenacetin Glucuronide + H2O → N-Hydroxylated Phenacetin + D-glucuronate in the cytosol. N-Hydroxylated Phenacetin Glucuronide beta-glucuronidase, encoded by 1169358.3.2348_56.peg.
- H2O + O-Desmethylepigalantamine Glucuronide → D-glucuronate + O-Desmethylepigalantamine in the cytosol. O-Desmethylepigalantamine Glucuronide beta-glucuronidase, encoded by 1169358.3.2348_56.peg.
- H2O + O-Desmethylgalantamine Glucuronide → D-glucuronate + O-Desmethylgalantamine in the cytosol. O-Desmethylgalantamine Glucuronide beta-glucuronidase, encoded by 1169358.3.2348_56.peg.
- H2O + Etravarine Monohydroxylated Glucuronide (M7) → D-glucuronate + H+ + Etravarine Monohydroxylated (M1, M2, M3) in the cytosol. Etravarine Monohydroxylated Glucuronide (M7) beta-glucuronidase, encoded by 1169358.3.2348_56.peg.
- H2O + Phenobarbital O-Glucuronide → D-glucuronate + P-Hydroxyphenobarbital in the cytosol. Phenobarbital O-Glucuronide beta-glucuronidase, encoded by 1169358.3.2348_56.peg.
- H2O + 3-(3-Hydroxyphenyl)Propionate Glucuronide → D-glucuronate + p-hydroxyphenylpropionic acid in the cytosol. 3-(3-Hydroxyphenyl)Propionate Glucuronide beta-glucuronidase, encoded by 1169358.3.2348_56.peg.
- H2O + Phenacetin Glucuronide → N-Hydroxylated Phenacetin + D-glucuronate in the cytosol. Phenacetin Glucuronide beta-glucuronidase, encoded by 1169358.3.2348_56.peg.
- H2O + Probenecid Acyl Beta-D-Glucuronide → D-glucuronate + H+ + Probenecid in the cytosol. Probenecid Acyl Beta-D-Glucuronide beta-glucuronidase, encoded by 1169358.3.2348_56.peg.
- H2O + Prontosil Glucuronide → D-glucuronate + Prontosil in the cytosol. Prontosil Glucuronide beta-glucuronidase, encoded by 1169358.3.2348_56.peg.
- H2O + Propranolol Glucuronide → D-glucuronate + Propranolol in the cytosol. Propranolol Glucuronide beta-glucuronidase, encoded by 1169358.3.2348_56.peg.
- H2O + Paroxetine Mii Glucuronide → D-glucuronate + H+ + Paroxetine Mii in the cytosol. Paroxetine Mii Glucuronide beta-glucuronidase, encoded by 1169358.3.2348_56.peg.
- H2O + Paroxetine Mi Glucuronide → D-glucuronate + H+ + Paroxetine Mi in the cytosol. Paroxetine Mi Glucuronide beta-glucuronidase, encoded by 1169358.3.2348_56.peg.
- 2 H2O + pitavastatin-glucuronide → 2 D-glucuronate + 2 H+ + pitavastatin in the cytosol. pitavastatin-glucuronide beta-glucuronidase, encoded by 1169358.3.2348_56.peg.
- H2O + pravastatin glucuronide → D-glucuronate + pravastatin in the cytosol. pravastatin glucuronide beta-glucuronidase, encoded by 1169358.3.2348_56.peg.
- H2O + Lactam N-Glucuronide Of R406 → D-glucuronate + H+ + R406 in the cytosol. Lactam N-Glucuronide Of R406 beta-glucuronidase, encoded by 1169358.3.2348_56.peg.
- H2O + Glucuronide R529 → D-glucuronate + H+ + R529 in the cytosol. Glucuronide R529 beta-glucuronidase, encoded by 1169358.3.2348_56.peg.
- H2O + regorafenib-N-ß-glucuronide → D-glucuronate + H+ + Regorafenib in the cytosol. Regorafenib-glucuronide beta-glucuronidase, encoded by 1169358.3.2348_56.peg.
- H2O + Repaglinide Acyl-Beta-D-Glucuronide → D-glucuronate + H+ + Repaglinide in the cytosol. Repaglinide Acyl-Beta-D-Glucuronide beta-glucuronidase, encoded by 1169358.3.2348_56.peg.
- H2O + SKF 104557 Carbamyl Glucuronide → CO2 + D-glucuronate + H+ + SKF 104557 (N-Despropyl Ropinirole) in the cytosol. SKF 104557 Carbamyl Glucuronide beta-glucuronidase, encoded by 1169358.3.2348_56.peg.
- H2O + SKF 96990 Glucuronide → D-glucuronate + SKF 96990 in the cytosol. SKF 96990 Glucuronide beta-glucuronidase, encoded by 1169358.3.2348_56.peg.
- H2O + SKF 89124 Glucuronide → D-glucuronate + Hydroxy Ropinirole in the cytosol. SKF 89124 Glucuronide beta-glucuronidase, encoded by 1169358.3.2348_56.peg.
- 2 H2O + rosuvastatin-glucuronide → 2 D-glucuronate + 2 H+ + rosuvastatin in the cytosol. rosuvastatin-glucuronide beta-glucuronidase, encoded by 1169358.3.2348_56.peg.
- R-6-Hydroxywarfarin Glucuronate + H2O → R-6-Hydroxywarfarin + D-glucuronate + 2 H+ in the cytosol. R-6-Hydroxywarfarin Glucuronate beta-glucuronidase, encoded by 1169358.3.2348_56.peg.
- R-7-Hydroxy Warfarin Glucuronate + H2O → R-7-Hydroxywarfarin + D-glucuronate + 2 H+ in the cytosol. R-7-Hydroxy Warfarin Glucuronate beta-glucuronidase, encoded by 1169358.3.2348_56.peg.
- R-8-Hydroxywarfarin Glucuronate + H2O → R-8-Hydroxywarfarin + D-glucuronate + 2 H+ in the cytosol. R-8-Hydroxywarfarin Glucuronate beta-glucuronidase, encoded by 1169358.3.2348_56.peg.
- H2O + SCH 488128 → Ezetimibe + D-glucuronate in the cytosol. SCH 488128 beta-glucuronidase, encoded by 1169358.3.2348_56.peg.
- H2O + SCH 57871 Glucuronide → D-glucuronate + SCH 57871 in the cytosol. SCH 57871 Glucuronide beta-glucuronidase, encoded by 1169358.3.2348_56.peg.
- 2-Demethylmenaquinol 8 [cytosol] + selenate [periplasm] → 2-Demethylmenaquinone 8 [cytosol] + H2O [periplasm] + selenite [periplasm]. Selenate reductase (2-demethylmenaquinone), periplasmatic, no gene assigned.
- Menaquinol 8 [cytosol] + selenate [periplasm] → H2O [periplasm] + Menaquinone 8 [cytosol] + selenite [periplasm]. Selenate reductase (Menaquinol), periplasmatic, no gene assigned.
- H2O + Nw 1689 Acyl Glucuronide → D-glucuronate + H+ + Nw 1689 (N-Dealkylated Safinamide) in the cytosol. Nw 1689 Acyl Glucuronide beta-glucuronidase, encoded by 1169358.3.2348_56.peg.
- H2O + Sulfathiazole Glucuronide → D-glucuronate + Sulfathiazole in the cytosol. Sulfathiazole Glucuronide beta-glucuronidase, encoded by 1169358.3.2348_56.peg.
- H2O + simvastatin-acyl-glucuronide → D-glucuronate + H+ + simvastatin dihydroxy acid form in the cytosol. simvastatin-acyl-glucuronide beta-glucuronidase, encoded by 1169358.3.2348_56.peg.
- H2O + 2-Sulfamoylacetylphenol Glucuronide → D-glucuronate + H+ + 2-Sulfamoylacetylphenol in the cytosol. 2-Sulfamoylacetylphenol Glucuronide beta-glucuronidase, encoded by 1169358.3.2348_56.peg.
- H2O + SN38 glucuronide → D-glucuronate + H+ + SN-38 in the cytosol. SN38 glucuronide beta-glucuronidase, encoded by 1169358.3.2348_56.peg.
- H2O + Sulfinpyrazone Glucuronide → D-glucuronate + Sulfinpyrazone in the cytosol. Sulfinpyrazone Glucuronide beta-glucuronidase, encoded by 1169358.3.2348_56.peg.
- H2O + Sulfinpyrazone Sulfone Glucuronide → D-glucuronate + Sulfinpyrazone Sulfone in the cytosol. Sulfinpyrazone Sulfone Glucuronide beta-glucuronidase, encoded by 1169358.3.2348_56.peg.
- H2O + Sitagliptin M3 (Ether Glucuronide Conjugate Of A Hydroxylated Derivative) → D-glucuronate + Sitagliptin in the cytosol. Sitagliptin M3 (Ether Glucuronide Conjugate Of A Hydroxylated Derivative) beta-glucuronidase, encoded by 1169358.3.2348_56.peg.
- H2O + H+ + Sitagliptin M4 (N-Carbomyl Glucuronide Conjugate) → CO2 + D-glucuronate + Sitagliptin in the cytosol. Sitagliptin M4 (N-Carbomyl Glucuronide Conjugate) beta-glucuronidase, encoded by 1169358.3.2348_56.peg.
- S-4-Hydroxywarfarin Glucuronate + H2O → S-4-Hydroxywarfarin + D-glucuronate + 2 H+ in the cytosol. S-4-Hydroxywarfarin Glucuronate beta-glucuronidase, encoded by 1169358.3.2348_56.peg.
- S-6-Hydroxywarfarin Glucuronate + H2O → S-6-Hydroxywarfarin + D-glucuronate + 2 H+ in the cytosol. S-6-Hydroxywarfarin Glucuronate beta-glucuronidase, encoded by 1169358.3.2348_56.peg.
- H2O + N-(2-Methyl-3-Chlorophenyl)-Anthranilic Acid → D-glucuronate + H+ + Tolfenamic Acid in the cytosol. N-(2-Methyl-3-Chlorophenyl)-Anthranilic Acid beta-glucuronidase, encoded by 1169358.3.2348_56.peg.
- H2O + Troglitazone Glucuronide → D-glucuronate + Troglitazone in the cytosol. Troglitazone Glucuronide beta-glucuronidase, encoded by 1169358.3.2348_56.peg.
- 2 H+ [periplasm] + NADH [cytosol] + NADP+ [cytosol] → 2 H+ [cytosol] + NAD+ [cytosol] + NADPH [cytosol]. NAD(P) transhydrogenase, periplasmatic (EC 1.6.1.1), no gene assigned.
- H2O + N-(2-Hydroxymethyl-3-Chlorophenyl)-Anthranilic Acid → D-glucuronate + H+ + Tolfenamic Acid 2 in the cytosol. N-(2-Hydroxymethyl-3-Chlorophenyl)-Anthranilic Acid beta-glucuronidase, encoded by 1169358.3.2348_56.peg.
- H2O + N-(2-Hydroxymethyl-3-Chloro-4-Hydroxyphenyl)-Anthranilic Acid → D-glucuronate + H+ + Tolfenamic Acid 2A in the cytosol. N-(2-Hydroxymethyl-3-Chloro-4-Hydroxyphenyl)-Anthranilic Acid beta-glucuronidase, encoded by 1169358.3.2348_56.peg.
- H2O + N-(2-Formyl-3-Chlorophenyl) Anthranilic Acid → D-glucuronate + H+ + Tolfenamic Acid 3 in the cytosol. N-(2-Formyl-3-Chlorophenyl) Anthranilic Acid beta-glucuronidase, encoded by 1169358.3.2348_56.peg.
- H2O + Tolfenamic Acid M4A → D-glucuronate + H+ + Tolfenamic Acid 1A in the cytosol. Tolfenamic Acid M4A beta-glucuronidase, encoded by 1169358.3.2348_56.peg.
- H2O + N-(2-Methyl-3- Chloro-4-Hydroxyphenyl)-Anthranilic Acid → D-glucuronate + H+ + Tolfenamic Acid 1A in the cytosol. N-(2-Methyl-3- Chloro-4-Hydroxyphenyl)-Anthranilic Acid beta-glucuronidase, encoded by 1169358.3.2348_56.peg.
- H2O + Tolfenamic Acid M5A → D-glucuronate + Tolfenamic Acid 1B in the cytosol. Tolfenamic Acid M5A beta-glucuronidase, encoded by 1169358.3.2348_56.peg.
- H2O + Tolfenamic Acid M5B → D-glucuronate + N-(2-Methyl-3-Chloro-5-Hydroxyphenyl)-Anthranilic Acid in the cytosol. Tolfenamic Acid M5B beta-glucuronidase, encoded by 1169358.3.2348_56.peg.
- H2O + N-(2-Methyl-3-Chloro-5-Hydroxyphenyl)-Anthranilic Acid → D-glucuronate + H+ + Tolfenamic Acid 1B in the cytosol. N-(2-Methyl-3-Chloro-5-Hydroxyphenyl)-Anthranilic Acid beta-glucuronidase, encoded by 1169358.3.2348_56.peg.
- H2O + N-(2-Carboxy-3-Chlorophenyl)-Anthranilic Acid → D-glucuronate + H+ + Tolfenamic Acid 4 in the cytosol. N-(2-Carboxy-3-Chlorophenyl)-Anthranilic Acid beta-glucuronidase, encoded by 1169358.3.2348_56.peg.
- H2O + N-(2-Methyl-3-Chloro-4-Metoxyphenyl)-Anthranilic Acid → D-glucuronate + H+ + Tolfenamic Acid 1X in the cytosol. N-(2-Methyl-3-Chloro-4-Metoxyphenyl)-Anthranilic Acid beta-glucuronidase, encoded by 1169358.3.2348_56.peg.
- H2O + Telmisartan Glucuronide → D-glucuronate + H+ + Telmisartan in the cytosol. Telmisartan Glucuronide beta-glucuronidase, encoded by 1169358.3.2348_56.peg.
- H2O + Tolcapone N-Acetyl Amino Glucuronide → D-glucuronate + Tolcapone N-Acetyl Amino Metabolite in the cytosol. Tolcapone N-Acetyl Amino Glucuronide beta-glucuronidase, encoded by 1169358.3.2348_56.peg.
- H2O + Tolcapone Amine Glucuronide → D-glucuronate + Tolcapone Amine Derivative in the cytosol. Tolcapone Amine Glucuronide beta-glucuronidase, encoded by 1169358.3.2348_56.peg.
- H2O + Tolcapone 3-Beta-D-Glucuronide → D-glucuronate + Tolcapone in the cytosol. Tolcapone 3-Beta-D-Glucuronide beta-glucuronidase, encoded by 1169358.3.2348_56.peg.
- H2O + Tempol 1-O-Glucuronide And 4-O-Glucoside → D-glucuronate + H+ + Tempol 4-O-Glucoside in the cytosol. Tempol 1-O-Glucuronide And 4-O-Glucoside beta-glucuronidase, encoded by 1169358.3.2348_56.peg.
- H2O + Tempol 4-O-Glucuronide → D-glucuronate + H+ + Tempol Hydroxylamine in the cytosol. Tempol 4-O-Glucuronide beta-glucuronidase, encoded by 1169358.3.2348_56.peg.
- H2O + thiomethyl-sulphoxide-acetaminophen-glucuronide → D-glucuronate + thiomethyl-sulphoxide-conjugate-acetaminophen in the cytosol. thiomethyl-sulphoxide-acetaminophen-glucuronide beta-glucuronidase, encoded by 1169358.3.2348_56.peg.
- 2 S-Adenosyl-L-homocysteine + Eltrombopag M3 (Glucuronide Conjugate) + 4 H+ + 2 NADH → 2 S-Adenosyl-L-methionine + D-glucuronate + 2 NAD+ + Sb-611855 (Intermediate Of M3) in the cytosol. Eltrombopag M3 (Glucuronide Conjugate) beta-glucuronidase, encoded by 1169358.3.2348_56.peg.
- S-Adenosyl-L-methionine + glucuronide-conjugate of 3-methoxy-acetaminophen + H2O → 3-methoxy-acetaminophen + S-Adenosyl-L-homocysteine + D-glucuronate + H+ in the cytosol. glucuronide-conjugate of 3-methoxy-acetaminophen beta-glucuronidase, encoded by 1169358.3.2348_56.peg.

Genes: 1169358.3.2348_56.peg, 1169358.3.2911_36.peg, 1169358.3.2145_48.peg, 1169358.3.989.peg

Subsystem: Drug metabolism